Phenylalanine metabolism in an organism or community that the file does not name
Subsystem of 1496.5989.PATRIC.KEGGprot.bhi (csbl/cdifficile_diet_interactions), a genome-scale metabolic model of an organism or community that the file does not name. It holds 13 reactions and 33 genes.
The model file names no subsystems; reactions are grouped by the subsystem or pathway that their identifiers have in BiGG, VMH, KEGG or MetaCyc, so a group may be only a fragment of its pathway.
Identifiers like twi:Thewi_0323 are KEGG genes, often of other species, which seem to stand in for this genome's matching genes.

1. Phenylpropanoate:NAD+ delta2-oxidoreductase (rxn01610_c), EC 1.3.1.31
   (E)-Cinnamate + NADH + H+ <-> Phenylpropanoate + NAD  (cytosol)
   Genes: twi:Thewi_0323 or tep:TepRe1_1798

2. 3-phenylpropanoate,NADH:oxygen oxidoreductase (2,3-hydroxylating) (rxn04597_c), EC 1.14.12.19
   NADH + O2 + H+ + Phenylpropanoate -> cis-3-(3-carboxyethyl)-3,5-cyclohexadiene-1,2-diol + NAD  (cytosol)
   Genes: mten:GWK48_09685

3. Acetaldehyde Dehydrogenase (Acetylating) (rxn32711_c), EC 1.2.1.10
   NAD + CoA + Acetaldehyde <-> NADH + Acetyl-CoA + H+  (cytosol)
   Genes: pdc:CDIF630_03250 or cdc:CD196_1792 or cdf:CD630_03340

4. Succinyl-CoA:acetyl-CoA C-acyltransferase (rxn00598_c), EC 2.3.1.-, 2.3.1.16, 2.3.1.174
   Acetyl-CoA + Succinyl-CoA <-> 3-Oxoadipyl-CoA + CoA  (cytosol)

5. 3-Hydroxyadipyl-Coa Dehydrogenase (rxn37809_c), EC 1.1.1.157, 1.1.1.35
   (3S)-3-Hydroxyadipyl-CoA + NAD <-> 3-Oxoadipyl-CoA + NADH + H+  (cytosol)
   Genes: cdf:CD630_10580

6. N-Benzoylglycine amidohydrolase (rxn01037_c), EC 3.5.1.32
   Hippurate + H2O <-> Benzoate + Glycine  (cytosol)
   Genes: cpau:EHF44_05290 or bapi:BBC0122_000750 or ear:CCG31310 or ngl:RG1141_CH37520 or neo:CYG48_17335 or ngg:RG540_CH38170 or cjj:CJJ81176_1004 or sht:KO02_09355 or roy:G3A56_12125 or bage:BADSM9389_38660

7. Phenylpyruvate Dioxygenase (rxn38314_c), EC 1.13.11.27
   O2 + Phenylpyruvate -> 2-Hydroxyphenylacetate + CO2  (cytosol)
   Genes: eta:ETA_15010

8. Phenylalanine Transaminase (rxn38254_c), EC 2.6.1.1, 2.6.1.5, 2.6.1.57
   L-Glutamate + Phenylpyruvate <-> 2-Oxoglutarate + L-Phenylalanine  (cytosol)
   Genes: cdf:CD630_22000 or tep:TepRe1_2041 or cdf:CD630_23820 or cdf:CD630_13390 or cdf:CD630_15490 or mdv:C5Q96_00430 or cdf:CD630_01070 or pdc:CDIF630_03092

9. L-Phenylalanine:oxygen 2-oxidoreductase (decarboxylating) (rxn00489_c), EC 1.11.1.21, 1.11.1.7, 1.13.12.9
   O2 + L-Phenylalanine -> 2-Phenylacetamide + H2O + CO2  (cytosol)

10. 2-phenylacetamide amidohydrolase (rxn32389_c), EC 3.5.1.4
   2-Phenylacetamide + H2O + H+ <-> PACT + NH3  (cytosol)
   Genes: fbt:D770_25305 or vei:Veis_0353 or lagg:B0E33_10030

11. Phenylacetate-Coa Ligase (rxn30045_c), EC 6.2.1.30
   ATP + CoA + PACT -> Phenylacetyl-CoA + PPi + AMP + 2 H+  (cytosol)
   Genes: dalk:DSCA_28400 or dwd:DSCW_47150 or dba:Dbac_1405

12. Caffeoyl-CoA O-methyltransferase (rxn33688_c), EC 2.1.1.104
   Caffeoyl-CoA + S-Adenosyl-L-methionine <-> Feruloyl-CoA + S-Adenosyl-homocysteine + H+  (cytosol)
   Genes: bce:BC4378

13. trans-Cinnamate,NADH:oxygen oxidoreductase (2,3-hydroxylating) (rxn04598_c), EC 1.14.12.19
   NADH + O2 + H+ + (E)-Cinnamate -> cis-3-(3-Carboxyethenyl)-3,5-cyclohexadiene-1,2-diol + NAD  (cytosol)
   Genes: mten:GWK48_09685

Genes: twi:Thewi_0323, tep:TepRe1_1798, pdc:CDIF630_03250, cdc:CD196_1792, cdf:CD630_03340, cpau:EHF44_05290, bapi:BBC0122_000750, ear:CCG31310, ngl:RG1141_CH37520, neo:CYG48_17335, ngg:RG540_CH38170, cjj:CJJ81176_1004, sht:KO02_09355, roy:G3A56_12125, bage:BADSM9389_38660, fbt:D770_25305, vei:Veis_0353, lagg:B0E33_10030, eta:ETA_15010, cdf:CD630_22000, tep:TepRe1_2041, cdf:CD630_23820, cdf:CD630_13390, cdf:CD630_15490, mdv:C5Q96_00430, cdf:CD630_01070, pdc:CDIF630_03092, dalk:DSCA_28400, dwd:DSCW_47150, dba:Dbac_1405, bce:BC4378, cdf:CD630_10580, mten:GWK48_09685